# Fatty acid biosynthesis - Alteromonas sp. 76-1
KEGG pathway alte00061
Organism: Alteromonas sp. 76-1 (Prokaryotes > Bacteria > other Gammaproteobacteria > Alteromonas)
Projected from a reference pathway through KEGG orthologs, so not all of it need apply to this organism.
Only part of this genome's gene assignments is listed here.
Class: Metabolism > Lipid metabolism

## Fatty acid biosynthesis, elongation (module M00083, complete in this genome)
Step 1: Acetyl-[acyl-carrier protein] + Malonyl-[acyl-carrier protein] => Acetoacetyl-[acp]. Reaction R04355.
Step 2: Acetoacetyl-[acp] <=> (3R)-3-Hydroxybutanoyl-[acyl-carrier protein]. (3R)-3-Hydroxybutanoyl-[acyl-carrier protein] + NADP+ <=> Acetoacetyl-[acp] + NADPH + H+ (R04533, EC 1.1.1.100). Catalysed by 3-oxoacyl-[acyl-carrier protein] reductase: ALT761_01652.
Step 3: (3R)-3-Hydroxybutanoyl-[acyl-carrier protein] <=> But-2-enoyl-[acyl-carrier protein]. (3R)-3-Hydroxybutanoyl-[acyl-carrier protein] <=> But-2-enoyl-[acyl-carrier protein] + H2O (R04428, EC 4.2.1.59). Catalysed by 3-hydroxyacyl-[acyl-carrier protein] dehydratase / trans-2-decenoyl-[acyl-carrier protein] isomerase: ALT761_02042.
Step 4: But-2-enoyl-[acyl-carrier protein] <=> Butyryl-[acp]. Reaction R04429 or R04430.
Step 5: Butyryl-[acp] + Malonyl-[acyl-carrier protein] => 3-Oxohexanoyl-[acp]. Reaction R04952.
Step 6: 3-Oxohexanoyl-[acp] <=> (3R)-3-Hydroxyhexanoyl-[acyl-carrier protein]. (3R)-3-Hydroxyhexanoyl-[acyl-carrier protein] + NADP+ <=> 3-Oxohexanoyl-[acp] + NADPH + H+ (R04953, EC 1.1.1.100). Catalysed by 3-oxoacyl-[acyl-carrier protein] reductase: ALT761_01652.
Step 7: (3R)-3-Hydroxyhexanoyl-[acyl-carrier protein] <=> trans-Hex-2-enoyl-[acp]. (3R)-3-Hydroxyhexanoyl-[acyl-carrier protein] <=> trans-Hex-2-enoyl-[acp] + H2O (R04954, EC 4.2.1.59). Catalysed by 3-hydroxyacyl-[acyl-carrier protein] dehydratase / trans-2-decenoyl-[acyl-carrier protein] isomerase: ALT761_02042.
Step 8: trans-Hex-2-enoyl-[acp] <=> Hexanoyl-[acp]. Reaction R04955 or R04956.
Step 9: Hexanoyl-[acp] + Malonyl-[acyl-carrier protein] => 3-Oxooctanoyl-[acp]. Reaction R04957.
Step 10: 3-Oxooctanoyl-[acp] <=> (3R)-3-Hydroxyoctanoyl-[acyl-carrier protein]. (3R)-3-Hydroxyoctanoyl-[acyl-carrier protein] + NADP+ <=> 3-Oxooctanoyl-[acp] + NADPH + H+ (R04536, EC 1.1.1.100). Catalysed by 3-oxoacyl-[acyl-carrier protein] reductase: ALT761_01652.
Step 11: (3R)-3-Hydroxyoctanoyl-[acyl-carrier protein] <=> trans-Oct-2-enoyl-[acp]. (3R)-3-Hydroxyoctanoyl-[acyl-carrier protein] <=> trans-Oct-2-enoyl-[acp] + H2O (R04537, EC 4.2.1.59). Catalysed by 3-hydroxyacyl-[acyl-carrier protein] dehydratase / trans-2-decenoyl-[acyl-carrier protein] isomerase: ALT761_02042.
Step 12: trans-Oct-2-enoyl-[acp] <=> Octanoyl-[acp]. Reaction R04958 or R04959.
Step 13: Octanoyl-[acp] + Malonyl-[acyl-carrier protein] => 3-Oxodecanoyl-[acp]. Reaction R04960.
Step 14: 3-Oxodecanoyl-[acp] <=> (3R)-3-Hydroxydecanoyl-[acyl-carrier protein]. (3R)-3-Hydroxydecanoyl-[acyl-carrier protein] + NADP+ <=> 3-Oxodecanoyl-[acp] + NADPH (R04534, EC 1.1.1.100). Catalysed by 3-oxoacyl-[acyl-carrier protein] reductase: ALT761_01652.
Step 15: (3R)-3-Hydroxydecanoyl-[acyl-carrier protein] <=> trans-Dec-2-enoyl-[acp]. (3R)-3-Hydroxydecanoyl-[acyl-carrier protein] <=> trans-Dec-2-enoyl-[acp] + H2O (R04535, EC 4.2.1.59). Catalysed by 3-hydroxyacyl-[acyl-carrier protein] dehydratase / trans-2-decenoyl-[acyl-carrier protein] isomerase: ALT761_02042.
Step 16: trans-Dec-2-enoyl-[acp] <=> Decanoyl-[acp]. Reaction R04961 or R04962.
Step 17: Decanoyl-[acp] + Malonyl-[acyl-carrier protein] => 3-Oxododecanoyl-[acp]. Reaction R04963.
Step 18: 3-Oxododecanoyl-[acp] <=> (3R)-3-Hydroxydodecanoyl-[acyl-carrier protein]. (3R)-3-Hydroxydodecanoyl-[acyl-carrier protein] + NADP+ <=> 3-Oxododecanoyl-[acp] + NADPH + H+ (R04964, EC 1.1.1.100). Catalysed by 3-oxoacyl-[acyl-carrier protein] reductase: ALT761_01652.
Step 19: (3R)-3-Hydroxydodecanoyl-[acyl-carrier protein] <=> trans-Dodec-2-enoyl-[acp]. (3R)-3-Hydroxydodecanoyl-[acyl-carrier protein] <=> trans-Dodec-2-enoyl-[acp] + H2O (R04965, EC 4.2.1.59). Catalysed by 3-hydroxyacyl-[acyl-carrier protein] dehydratase / trans-2-decenoyl-[acyl-carrier protein] isomerase: ALT761_02042.
Step 20: trans-Dodec-2-enoyl-[acp] <=> Dodecanoyl-[acyl-carrier protein]. Reaction R04724 or R04725.
Step 21: Dodecanoyl-[acyl-carrier protein] + Malonyl-[acyl-carrier protein] => 3-Oxotetradecanoyl-[acp]. Reaction R04726.
Step 22: 3-Oxotetradecanoyl-[acp] <=> (3R)-3-Hydroxytetradecanoyl-[acyl-carrier protein]. (3R)-3-Hydroxytetradecanoyl-[acyl-carrier protein] + NADP+ <=> 3-Oxotetradecanoyl-[acp] + NADPH + H+ (R04566, EC 1.1.1.100). Catalysed by 3-oxoacyl-[acyl-carrier protein] reductase: ALT761_01652.
Step 23: (3R)-3-Hydroxytetradecanoyl-[acyl-carrier protein] <=> trans-Tetradec-2-enoyl-[acp]. (3R)-3-Hydroxytetradecanoyl-[acyl-carrier protein] <=> trans-Tetradec-2-enoyl-[acp] + H2O (R04568, EC 4.2.1.59). Catalysed by 3-hydroxyacyl-[acyl-carrier protein] dehydratase / trans-2-decenoyl-[acyl-carrier protein] isomerase: ALT761_02042.
Step 24: trans-Tetradec-2-enoyl-[acp] <=> Tetradecanoyl-[acp]. Reaction R04966 or R04967.
Step 25: Tetradecanoyl-[acp] + Malonyl-[acyl-carrier protein] => 3-Oxohexadecanoyl-[acp]. Reaction R04968.
Step 26: 3-Oxohexadecanoyl-[acp] <=> (3R)-3-Hydroxypalmitoyl-[acyl-carrier protein]. (3R)-3-Hydroxypalmitoyl-[acyl-carrier protein] + NADP+ <=> 3-Oxohexadecanoyl-[acp] + NADPH + H+ (R04543, EC 1.1.1.100). Catalysed by 3-oxoacyl-[acyl-carrier protein] reductase: ALT761_01652.
Step 27: (3R)-3-Hydroxypalmitoyl-[acyl-carrier protein] <=> trans-Hexadec-2-enoyl-[acp]. (3R)-3-Hydroxypalmitoyl-[acyl-carrier protein] <=> trans-Hexadec-2-enoyl-[acp] + H2O (R04544, EC 4.2.1.59). Catalysed by 3-hydroxyacyl-[acyl-carrier protein] dehydratase / trans-2-decenoyl-[acyl-carrier protein] isomerase: ALT761_02042.
Step 28: trans-Hexadec-2-enoyl-[acp] <=> Hexadecanoyl-[acp]. Reaction R04969 or R04970.

## Further reactions
* 3-Oxoacyl-[acyl-carrier protein] <=> (3R)-3-Hydroxyacyl-[acyl-carrier protein]. (3R)-3-Hydroxyacyl-[acyl-carrier protein] + NADP+ <=> 3-Oxoacyl-[acyl-carrier protein] + NADPH + H+ (R02767, EC 1.1.1.100). Catalysed by 3-oxoacyl-[acyl-carrier protein] reductase: ALT761_01652.
* (3R)-3-Hydroxyacyl-[acyl-carrier protein] <=> trans-2,3-Dehydroacyl-[acyl-carrier protein]. (3R)-3-Hydroxyacyl-[acyl-carrier protein] <=> trans-2,3-Dehydroacyl-[acyl-carrier protein] + H2O (R10208, EC 4.2.1.59). Catalysed by 3-hydroxyacyl-[acyl-carrier protein] dehydratase / trans-2-decenoyl-[acyl-carrier protein] isomerase: ALT761_02042.
* 3-Oxostearoyl-[acp] <=> (3R)-3-Hydroxyoctadecanoyl-[acyl-carrier protein]. 3-Oxostearoyl-[acp] + NADPH + H+ <=> (3R)-3-Hydroxyoctadecanoyl-[acyl-carrier protein] + NADP+ (R07763, EC 1.1.1.100). Catalysed by 3-oxoacyl-[acyl-carrier protein] reductase: ALT761_01652.
* trans-Dec-2-enoyl-[acp] <=> cis-Dec-3-enoyl-[acp] (R07639, EC 5.3.3.14). Catalysed by 3-hydroxyacyl-[acyl-carrier protein] dehydratase / trans-2-decenoyl-[acyl-carrier protein] isomerase: ALT761_02042.

## Modules complete in this genome
* Fatty acid biosynthesis, elongation (M00083)
